One subsystem of Generated by homology with MetaCyc database (JunGeng/Microbiota-D3), a genome-scale metabolic model of Roseburia hominis: 4 reactions and 6 genes.

1. mutarotase;galactose-1-epimerase;Aldose 1-epimerase;aldose-1-epimerase, EC 5.1.3.3
   beta-D-galactopyranose <=> alpha-D-galactopyranose  (system)
   Genes: WP_014079375.1 or WP_014081245.1

2. galactokinase, EC 2.7.1.6
   alpha-D-galactopyranose + ATP <=> ADP + alpha-D-galactose 1-phosphate + H+  (system)
   Genes: WP_014080315.1

3. UDP-glucose 4-epimerase;UDP-galactose 4-epimerase;UDP-D-glucose/UDP-D-galactose 4-epimerase;UDP-glucose-4-epimerase, EC 5.1.3.2
   UDP-alpha-D-glucose <=> UDP-alpha-D-galactose  (system)
   Genes: WP_014079857.1

4. phosphoglucomutase;alpha-phosphoglucomutase, EC 5.4.2.2
   alpha-D-glucopyranose 1-phosphate <=> D-glucose-6-phosphate  (system)
   Genes: WP_014078632.1 or WP_014080416.1

Genes: WP_014080315.1, WP_014079375.1, WP_014081245.1, WP_014079857.1, WP_014078632.1, WP_014080416.1

Subsystem: D-galactose degradation V (Leloir pathway)